Starch and sucrose metabolism in Sarcina nov ERR1203932
Subsystem of AGORA2 Sarcina nov ERR1203932, a genome-scale metabolic model of Sarcina nov ERR1203932, version 2.01. It holds 17 reactions and 11 genes.

- Maltose + maltotriose → D-glucose + Maltotetraose in the cytosol. Amylomaltase (maltotriose) (EC 2.4.1.25), encoded by ERR1203932.contigs.RAST.CDS.1079.
- H2O + alpha-Methyl-D-glucoside ⇌ D-glucose + methanol in the cytosol. beta-glucosidase (methyl-alpha-D-glucoside) (EC 3.2.1.21), encoded by ERR1203932.contigs.RAST.CDS.1049.
- H2O + beta-Methylglucoside ⇌ D-glucose + methanol in the cytosol. beta-glucosidase (EC 3.2.1.21), encoded by ERR1203932.contigs.RAST.CDS.1049.
- Maltose + phosphate ⇌ beta D-Glucose 1-phosphate + D-glucose in the cytosol. Maltose phosphorylase (EC 2.4.1.8), encoded by ERR1203932.contigs.RAST.CDS.2004 and ERR1203932.contigs.RAST.CDS.2004.
- phosphate + Trehalose ⇌ beta D-Glucose 1-phosphate + D-glucose in the cytosol. alpha,alpha-Trehalose:orthophosphate beta-D-glucosyltransferase (EC 2.4.1.64), encoded by ERR1203932.contigs.RAST.CDS.2004 and ERR1203932.contigs.RAST.CDS.2004.
- Maltose + Maltotetraose → D-glucose + maltopentaose in the cytosol. Amylomaltase (maltotetraose) (EC 2.4.1.25), encoded by ERR1203932.contigs.RAST.CDS.1079.
- Maltose + maltopentaose → D-glucose + Maltohexaose in the cytosol. Amylomaltase (maltopentaose) (EC 2.4.1.25), encoded by ERR1203932.contigs.RAST.CDS.1079.
- Maltose + Maltohexaose → D-glucose + maltoheptaose in the cytosol. Amylomaltase (maltohexaose) (EC 2.4.1.25), encoded by ERR1203932.contigs.RAST.CDS.1079.
- maltoheptaose + phosphate ⇌ D-Glucose 1-phosphate + Maltohexaose in the cytosol. Maltodextrin phosphorylase (maltoheptaose) (EC 2.4.1.1), encoded by ERR1203932.contigs.RAST.CDS.1078.
- maltopentaose + phosphate ⇌ D-Glucose 1-phosphate + Maltotetraose in the cytosol. Maltodextrin phosphorylase (maltopentaose) (EC 2.4.1.1), encoded by ERR1203932.contigs.RAST.CDS.1078.
- Maltohexaose + phosphate ⇌ D-Glucose 1-phosphate + maltopentaose in the cytosol. Maltodextrin phosphorylase (maltohexaose) (EC 2.4.1.1), encoded by ERR1203932.contigs.RAST.CDS.1078.
- cellobiose + H2O → 2 D-glucose in the cytosol. 1,4-beta-D-Glucan glucohydrolase (EC 3.2.1.21), encoded by ERR1203932.contigs.RAST.CDS.1049.
- ADP alpha-D-glucoside(2-) → ADP + Glycogen + H+ in the cytosol. glycogen synthase (ADPGlc) (EC 2.4.1.21), encoded by ERR1203932.contigs.RAST.CDS.71.
- Glycogen + phosphate → D-Glucose 1-phosphate in the cytosol. glycogen phosphorylase, encoded by ERR1203932.contigs.RAST.CDS.1078 or ERR1203932.contigs.RAST.CDS.72.
- H2O + Maltose → 2 D-glucose in the cytosol. Alpha-Glucosidase (EC 3.2.1.20), encoded by (ERR1203932.contigs.RAST.CDS.485 or ERR1203932.contigs.RAST.CDS.1080) or ERR1203932.contigs.RAST.CDS.2188.
- Acetyl-CoA + Maltose ⇌ Acetyl-maltose + CoA in the cytosol. maltose O-acetyltransferase (EC 2.3.1.79), encoded by ERR1203932.contigs.RAST.CDS.848.
- H2O + alpha,alpha-Trehalose 6-phosphate → D-Glucose 6-phosphate + D-glucose in the cytosol. trehalose-6-phosphate hydrolase (EC 3.2.1.93), encoded by ERR1203932.contigs.RAST.CDS.677.